A KEGG organism pathway
Organism: Synechococcus sp. CC9311 (Prokaryotes > Bacteria > Cyanobacteriota > Synechococcus)
Projected from a reference pathway through KEGG orthologs, so not all of it need apply to this organism.

Reaction sequence 1 (genes listed for only part of it):
(1) L-Glutamate => 4-Aminobutanoate. L-Glutamate <=> 4-Aminobutanoate + CO2 (R00261, EC 4.1.1.15). Catalysed by glutamate decarboxylase: sync_0455.
(2) 4-Aminobutanoate <=> Succinate semialdehyde. Reaction R01648 or R10178. No gene is listed for this step.
(3) Succinate semialdehyde => Succinate. Succinate semialdehyde + NAD+ + H2O <=> Succinate + NADH + H+ (R00713, EC 1.2.1.16). Catalysed by succinate-semialdehyde dehydrogenase / glutarate-semialdehyde dehydrogenase: sync_1835. Alternatively: Succinate semialdehyde + NADP+ + H2O <=> Succinate + NADPH + H+ (R00714, EC 1.2.1.16, 1.2.1.79). Catalysed by succinate-semialdehyde dehydrogenase / glutarate-semialdehyde dehydrogenase: sync_1835.

Further reactions:
L-Glutamate => L-Glutamine. ATP + L-Glutamate + Ammonia <=> ADP + Orthophosphate + L-Glutamine (R00253, EC 6.3.1.2). Catalysed by glutamine synthetase: sync_0105, sync_1253, glnA (sync_1569).
L-Glutamine => Ammonia + L-Glutamate. L-Glutamine + H2O <=> L-Glutamate + Ammonia (R00256, EC 3.5.1.2, 6.3.5.5). Catalysed by carbamoyl-phosphate synthase large subunit: carB (sync_1204); carbamoyl-phosphate synthase small subunit: carA (sync_1636); phosphoribosylformylglycinamidine synthase subunit PurQ / glutaminase: purQ (sync_1701).
L-Glutamine => Carbamoyl phosphate. 2 ATP + L-Glutamine + HCO3- + H2O <=> 2 ADP + Orthophosphate + L-Glutamate + Carbamoyl phosphate (R00575, EC 6.3.5.5). Catalysed by carbamoyl-phosphate synthase large subunit: carB; carbamoyl-phosphate synthase small subunit: carA.
L-Glutamine => D-Glucosamine 6-phosphate. L-Glutamine + D-Fructose 6-phosphate <=> L-Glutamate + D-Glucosamine 6-phosphate (R00768, EC 2.6.1.16). Catalysed by glutamine---fructose-6-phosphate transaminase (isomerizing): glmS (sync_0134).
L-Glutamine => 5-Phosphoribosylamine. 5-Phosphoribosylamine + Diphosphate + L-Glutamate <=> L-Glutamine + 5-Phospho-alpha-D-ribose 1-diphosphate + H2O (R01072, EC 2.4.2.14). Catalysed by amidophosphoribosyltransferase: purF (sync_0004).
Pyruvate => L-Alanine. L-Alanine + NAD+ + H2O <=> Pyruvate + Ammonia + NADH + H+ (R00396, EC 1.4.1.1). Catalysed by alanine dehydrogenase: ald (sync_2295).
L-Alanine => Pyruvate. L-Alanine + Glyoxylate <=> Pyruvate + Glycine (R00369, EC 2.6.1.44). Catalysed by alanine-glyoxylate transaminase / serine-glyoxylate transaminase / serine-pyruvate transaminase: sync_1566.
L-Aspartate <=> Oxaloacetate. L-Aspartate + 2-Oxoglutarate <=> Oxaloacetate + L-Glutamate (R00355, EC 2.6.1.1). Catalysed by aspartate aminotransferase: aspC (sync_1671).
L-Aspartate => Oxaloacetate. L-Aspartate + H2O + Oxygen <=> Oxaloacetate + Ammonia + Hydrogen peroxide (R00357, EC 1.4.3.16). Catalysed by L-aspartate oxidase: nadB (sync_2546).
L-Asparagine => L-Aspartate. L-Asparagine + H2O <=> L-Aspartate + Ammonia (R00485, EC 3.5.1.1). Catalysed by L-asparaginase: sync_1200, ansB (sync_2665).
N-Acetyl-L-aspartate => L-Aspartate. N-Acetyl-L-aspartate + H2O <=> Acetate + L-Aspartate (R00488, EC 3.5.1.15). Catalysed by aspartoacylase: sync_2389.
L-Aspartate <=> L-Asparagine. ATP + L-Aspartate + L-Glutamine + H2O <=> AMP + Diphosphate + L-Asparagine + L-Glutamate (R00578, EC 6.3.5.4). Catalysed by asparagine synthase (glutamine-hydrolysing): asnB (sync_0178).
L-Aspartate => N6-(1,2-Dicarboxyethyl)-AMP. GTP + IMP + L-Aspartate <=> GDP + Orthophosphate + N6-(1,2-Dicarboxyethyl)-AMP (R01135, EC 6.3.4.4). Catalysed by adenylosuccinate synthase: purA (sync_2023).
N6-(1,2-Dicarboxyethyl)-AMP => Fumarate. N6-(1,2-Dicarboxyethyl)-AMP <=> Fumarate + AMP (R01083, EC 4.3.2.2). Catalysed by adenylosuccinate lyase: purB (sync_2334).
L-Aspartate => N-Carbamoyl-L-aspartate. Carbamoyl phosphate + L-Aspartate <=> Orthophosphate + N-Carbamoyl-L-aspartate (R01397, EC 2.1.3.2). Catalysed by aspartate carbamoyltransferase catalytic subunit: pyrB (sync_0343).
L-Aspartate => N-(L-Arginino)succinate. ATP + L-Citrulline + L-Aspartate <=> AMP + Diphosphate + N-(L-Arginino)succinate (R01954, EC 6.3.4.5). Catalysed by argininosuccinate synthase: argG (sync_2928).
N-(L-Arginino)succinate => Fumarate. N-(L-Arginino)succinate <=> Fumarate + L-Arginine (R01086, EC 4.3.2.1). Catalysed by argininosuccinate lyase: argH (sync_0013).

This pathway is Alanine, aspartate and glutamate metabolism - Synechococcus sp. CC9311.
KEGG pathway syg00250
Class: Metabolism > Amino acid metabolism
